Cardiolipin Biosynthesis CL(12:0/16:1(11Z)/16:1(9Z)/18:0) (PW007310)

Organism: Saccharomyces cerevisiae S288C
Source: YMDB

Proteins
Probable 1-acyl-sn-glycerol-3-phosphate acyltransferase (SLC1, YDL052C, P33333); Glycerol-3-phosphate O-acyltransferase 1 (GPT1, YBL011W, P32784); Glycerol-3-phosphate O-acyltransferase 2 (GPT2, YKR067W, P36148); Lysophospholipid acyltransferase (ALE1, YOR175C, Q08548); CDP-diacylglycerol--glycerol-3-phosphate 3-phosphatidyltransferase (PGS1, YCL004W, P25578); Phosphatidate cytidylyltransferase (CDS1, YBR029C, P38221); Cardiolipin synthase (CRD1, YDL142C, Q07560); Lipase 5 (TGL5, YOR081C, Q12043); Lipase 4 (TGL4, YKR089C, P36165); Phosphatidylglycerophosphatase GEP4, mitochondrial (GEP4, YHR100C, P38812); Taz1p (N1NWI7); Cld1p (N1P9W4); Mitochondrial distribution and morphology protein 35 (MDM35, YKL053C-A, O60200); Mitochondrial distribution and morphology protein 10 (MDM10, YAL010C, P18409); Maintenance of mitochondrial morphology protein 1 (MMM1, YLL006W, P41800); Mitochondrial distribution and morphology protein 34 (MDM34, YGL219C, P53083); Phosphatidate cytidylyltransferase, mitochondrial (TAM41, YGR046W, P53230); Protein UPS1, mitochondrial (UPS1, YLR193C, Q05776); Lysophosphatidic acid:oleoyl-CoA acyltransferase 1 (LOA1, YPR139C, Q06508); Mitochondrial distribution and morphology protein 12 (MDM12, YOL009C, Q92328)

Metabolites
Coenzyme A; Glycerol 3-phosphate; Pyrophosphate; LPA(16:0/0:0); Cytidine triphosphate; Palmityl-CoA; Dihydroxyacetone phosphate; Cytidine monophosphate; NADPH; NADP; hexadec-2-enoyl-CoA; palmitoyl-CoA; hydron; water; phosphate; PA(16:0/16:1(9Z)); CL(12:0/16:1(11Z)/16:1(9Z)/18:0); 1-MLCL(0:0/16:0/16:0/16:0); 2-MLCL(16:0/16:0/16:0/0:0); CDP-DG(12:0/16:1(11Z)); CDP-DG(16:1(9Z)/18:0); PA(12:0/16:1(11Z)); PGP(16:0/16:0); PG(16:0/16:0); Glycerone phosphate

Reactions of these enzymes among the pathway's metabolites
1. PA(12:0/16:1(11Z)) + Hydrogen Ion + Cytidine triphosphate => Pyrophosphate + CDP-DG(12:0/16:1(11Z)); enzyme: Phosphatidate cytidylyltransferase (CDS1), Phosphatidate cytidylyltransferase, mitochondrial (TAM41)
2. CDP-DG(12:0/16:1(11Z)) + Glycerol 3-phosphate => PGP(16:0/16:0) + Hydrogen Ion + Cytidine monophosphate; enzyme: CDP-diacylglycerol--glycerol-3-phosphate 3-phosphatidyltransferase (PGS1)
3. PGP(16:0/16:0) + water => phosphate + PG(16:0/16:0); enzyme: Phosphatidylglycerophosphatase GEP4, mitochondrial (GEP4)
4. PG(16:0/16:0) + CDP-DG(16:1(9Z)/18:0) => Cytidine monophosphate + Hydrogen Ion + CL(12:0/16:1(11Z)/16:1(9Z)/18:0); enzyme: Cardiolipin synthase (CRD1)
5. CL(12:0/16:1(11Z)/16:1(9Z)/18:0) => 1-MLCL(0:0/16:0/16:0/16:0); enzyme: Cld1p (N1P9W4)
6. 2-MLCL(16:0/16:0/16:0/0:0) => CL(12:0/16:1(11Z)/16:1(9Z)/18:0); enzyme: Taz1p (N1NWI7)